Organism: Bos taurus
Category: Metabolite Pathway / Metabolic
Propagated by homology from SMP0017788

Description:
A triglyceride (TG, triacylglycerol, TAG, or triacylglyceride) is an ester derived from glycerol and three fatty acids. Triglycerides are the main constituents of body fat in humans and other animals, as well as vegetable fat. They are also present in the blood to enable the bidirectional transference of adipose fat and blood glucose from the liver, and are a major component of human skin oils. (Wikipedia) De novo biosynthesis of triglycerides is also known as the phosphatidic acid pathway, and it is mainly associated with the liver and adipose tissue. All membrane-localized enzymes are coloured dark green in the image. First, dihydroxyacetone phosphate (or glycerone phosphate) from glycolysis is used by the cytosolic enzyme glycerol-3-phosphate dehydrogenase [NAD(+)] to synthesize sn-glycerol 3-phosphate. Second, the mitochondrial outer membrane enzyme glycerol-3-phosphate acyltransferase esterifies an acyl-group to the sn-1 position of sn-glycerol 3-phosphate to form 1-acyl-sn-glycerol 3-phosphate (lysophosphatidic acid or LPA). The next three steps are localized to the endoplasmic reticulum membrane. The enzyme 1-acyl-sn-glycerol-3-phosphate acyltransferase converts LPA into phosphatidic acid (1,2-diacyl-sn-glycerol 3-phosphate) by esterifying an acyl-group to the sn-2 position of the glycerol backbone. Next, magnesium-dependent phosphatidate phosphatase catalyzes the conversion of phosphatidic acid into diacylglycerol. Last, the enzyme diacylglycerol O-acyltransferase synthesizes triacylglycerol from diacylglycerol and a fatty acyl-CoA.

Reactions among these elements:
1. Dihydroxyacetone phosphate + NADH => Glycerol 3-phosphate + NAD; catalysed by Glycerol-3-phosphate dehydrogenase [NAD(+)], cytoplasmic (GPD1)
2. LysoPA(16:0/0:0) + Myristoleoyl-CoA => Coenzyme A + PA(16:0/14:1(9Z)); catalysed by 1-Acyl-sn-glycerol-3-phosphate acyltransferase
3. PA(16:0/14:1(9Z)) + Water => DG(16:0/14:1(9Z)/0:0) + Phosphate; catalysed by Phosphatidate phosphatase
4. DG(16:0/14:1(9Z)/0:0) + Docosahexaenoyl-CoA => TG(16:0/14:1(9Z)/22:6(4Z,7Z,10Z,13Z,16Z,19Z)) + Coenzyme A; catalysed by Diacylglycerol O-acyltransferase

Proteins:
Glycerol-3-phosphate dehydrogenase [NAD(+)], cytoplasmic (GPD1, Q5EA88)

Metabolites:
Coenzyme A; DG(16:0/14:1(9Z)/0:0); Dihydroxyacetone phosphate; Docosahexaenoyl-CoA; Glycerol 3-phosphate; Hydrogen Ion; LysoPA(16:0/0:0); Myristoleoyl-CoA; NAD; NADH; PA(16:0/14:1(9Z)); Phosphate; TG(16:0/14:1(9Z)/22:6(4Z,7Z,10Z,13Z,16Z,19Z)); Water

References:
PMID 16305752, PMID 16276094, PMID 11860120, PMID 19393038, PMID 11827942, PMID 12077321

Pathway: De Novo Triacylglycerol Biosynthesis TG(16:0/14:1(9Z)/22:6(4Z,7Z,10Z,13Z,16Z,19Z)) (SMP0151913)